Phosphonate and phosphinate metabolism in Yersinia pseudotuberculosis serotype I (strain IP32953)
Subsystem of Path2Models BMID000000141661, a genome-scale metabolic model of Yersinia pseudotuberculosis serotype I (strain IP32953). It holds 5 reactions and 8 genes.
The model assigns no subsystems; reactions are grouped by the KEGG pathway of their KEGG reaction, so a group may be only a fragment of its pathway. Arrows are two-way because the pipeline did not curate directions.

1. Phosphonoacetate phosphonohydrolase (MNXR6705_i), EC 3.11.1.2
   H2O + hydrogen phosphonatoacetate(2-) <=> H(+) + acetate + phosphate  (intracellular)
   Genes: YPTB2653
   KEGG R00318

2. RXN0-6732.c (MNXR61426_i), EC 2.7.8.37
   H(+) + methylphosphonate + ATP <=> alpha-D-ribose 1-methylphosphonate 5-triphosphate + adenine  (intracellular)
   Genes: YPTB0511 or YPTB0514 or YPTB0515 or YPTB0516
   KEGG R10185

3. RXN0-6733.c (MNXR61427_i), EC 3.6.1.63
   2 H(+) + diphosphate(3-) + alpha-D-ribose 1-methylphosphonate 5-phosphate <=> alpha-D-ribose 1-methylphosphonate 5-triphosphate + H2O  (intracellular)
   Genes: YPTB0510
   KEGG R10186

4. alpha-D-Ribose 1-methylphosphonate 5-phosphate <=> alpha-D-Ribose-1,2-cyclic-phosphate-5-phosphate + Methane (R10204_i), EC 4.7.1.1
   alpha-D-ribose 1-methylphosphonate 5-phosphate <=> kegg_C20440 + methane  (intracellular)
   Genes: YPTB0513
   KEGG R10204

5. alpha-D-Ribose-1,2-cyclic-phosphate-5-phosphate + H2O <=> D-Ribose 1,5-bisphosphate (R10205_i), EC 3.1.4.55
   kegg_C20440 + H2O <=> alpha-D-ribose 1,5-bisphosphate  (intracellular)
   Genes: YPTB0508
   KEGG R10205

Genes: YPTB2653, YPTB0511, YPTB0514, YPTB0515, YPTB0516, YPTB0510, YPTB0513, YPTB0508